inosine-5'-phosphate biosynthesis III in an organism or community that the file does not name
Subsystem of miBC2022_Adlercreutzia_murintestinalis_DSM112345-draft (thh32/MiMiC2), a genome-scale metabolic model of an organism or community that the file does not name. It holds 5 reactions and 4 genes.

1. N6-(1,2-dicarboxyethyl)AMP AMP-lyase (fumarate-forming), EC 4.3.2.2
   Adenylosuccinate <-> AMP + Fumarate  (cytosol)
   Genes: NODE_1_length_149582_cov_16.118143_98747_97422
   KEGG R01083; MetaNetX MNXR95493

2. 1-(5'-Phosphoribosyl)-5-amino-4-(N-succinocarboxamide)-imidazole AMP-lyase, EC 4.3.2.2
   SAICAR <-> H+ + Fumarate + AICAR  (cytosol)
   Genes: NODE_1_length_149582_cov_16.118143_98747_97422
   MetaNetX MNXR95494

3. 10-Formyltetrahydrofolate:5'-phosphoribosyl-5-amino-4-imidazolecarboxamide formyltransferase, EC 3.5.4.10
   10-Formyltetrahydrofolate + AICAR <-> Tetrahydrofolate + FAICAR  (cytosol)
   Genes: NODE_8_length_92027_cov_14.737673_33803_32241
   KEGG R04560; MetaNetX MNXR95639

4. NCAIR synthetase and NCAIR mutase
   ATP + H2CO3 + AIR -> H+ + ADP + Phosphate + 5'-Phosphoribosyl-4-carboxy-5-aminoimidazole  (cytosol)
   Genes: NODE_5_length_114693_cov_14.935855_58696_59430

5. 1-(5-Phosphoribosyl)-5-amino-4-carboxyimidazole:L-aspartate ligase (ADP-forming), EC 6.3.2.6
   ATP + L-Aspartate + 5'-Phosphoribosyl-4-carboxy-5-aminoimidazole -> H+ + ADP + Phosphate + SAICAR  (cytosol)
   Genes: NODE_1_length_149582_cov_16.118143_92509_91670
   MetaNetX MNXR103158